One subsystem of model.sbml (mishakula-group/BioEMMA_article), a genome-scale metabolic model of an organism or community that the file does not name: 9 reactions and 12 genes.
The model file names no subsystems; reactions are grouped by the subsystem or pathway that their identifiers have in BiGG, VMH, KEGG or MetaCyc, so a group may be only a fragment of its pathway.

reaction | equation | compartment | EC | gene rule | PMID
1-Deoxy-D-Xylulose-5-Phosphate Synthase | Pyruvate + H+ + Glyceraldehyde3-phosphate => CO2 + 1-deoxy-D-xylulose5-phosphate | cytosol | 2.2.1.7 | eco:b0420 | -
Hydroxymethylpyrimidine Kinase (Phosphorylating) | ATP + Toxopyrimidine <=> ADP + H+ + 4-Amino-5-phosphomethyl-2-methylpyrimidine | cytosol | 2.7.1.49 | eco:b2103 | -
Hydroxymethylpyrimidine Phosphokinase | ATP + 4-Amino-5-phosphomethyl-2-methylpyrimidine <=> ADP + 4-Amino-2-methyl-5-diphosphomethylpyrimidine | cytosol | 2.7.4.7 | eco:b2103 | -
Tmp-Ppase | H+ + 4-Methyl-5--2-phosphoethyl-thiazole + 4-Amino-2-methyl-5-diphosphomethylpyrimidine <=> PPi + Thiamine phosphate | cytosol | 2.5.1.3 | eco:b3993 | -
ATP:thiamine phosphotransferase | ADP + Thiamine phosphate => ATP + Thiamin | cytosol | 2.7.1.89 | eco:b1106 | -
Thiamin Diphosphate Phosphohydrolase | H2O + TPP <=> Phosphate + H+ + Thiamine phosphate | cytosol | 3.6.1.15 | eco:b4161 or psuu:Psuf_007680 | -
Rxnqt-4191.D | H2O + Thiamine phosphate => Phosphate + H+ + Thiamin | cytosol | 3.1.3.-, 3.1.3.100, 3.1.3.2 | bba:Bd3653 or eco:b4161 or llm:llmg_1854 or eco:b0383 or psuu:Psuf_007680 | -
ATP:thiamin-phosphate phosphotransferase | ATP + Thiamine phosphate => ADP + TPP | cytosol | 2.7.4.16 | eco:b0417 or puf:UFO1_1276 | -
Hydroxyethylthiazole Kinase | ATP + 4-Methyl-5--2-hydroxyethyl-thiazole <=> ADP + H+ + 4-Methyl-5--2-phosphoethyl-thiazole | cytosol | 2.7.1.50 | eco:b2104 | -

Subsystem: Thiamine metabolism